One subsystem of SRR9219925.asm1 (Gibbons-Lab/2021_microbiome_course_data), a genome-scale metabolic model of an organism or community that the file does not name: 202 reactions and 117 genes (part 2 of 2).
The model file names no subsystems; reactions are grouped by the subsystem or pathway that their identifiers have in BiGG, VMH, KEGG or MetaCyc, so a group may be only a fragment of its pathway.

- Maltose [periplasm] + Phosphoenolpyruvate [cytosol] → Maltose 6'-phosphate [cytosol] + Pyruvate [cytosol]. Maltose transport via PEP:Pyr PTS (periplasm), encoded by k141_582_72 or (k141_223_71 and k141_582_72). MetaNetX MNXR101363.
- 2 H+ [periplasm] + L-Malate [periplasm] → 2 H+ [cytosol] + L-Malate [cytosol]. Malate transport via proton symport (2 H) (periplasm), encoded by k141_751_5. Rhea 29339, 29340; MetaNetX MNXR101370.
- 2(alpha-D-Mannosyl)-D-glycerate [periplasm] + Phosphoenolpyruvate [cytosol] → 2(alpha-D-Mannosyl-6-phosphate)-D-glycerate [cytosol] + Pyruvate [cytosol]. 2-O-alpha-mannosyl-D-glycerate transport via PEP:Pyr PTS (periplasm), encoded by k141_277_7 and k141_582_72. MetaNetX MNXR101394.
- D-Mannose [periplasm] + Phosphoenolpyruvate [cytosol] → D-Mannose 6-phosphate [cytosol] + Pyruvate [cytosol]. D-mannose transport via PEP:Pyr PTS (periplasm), encoded by k141_582_72. MetaNetX MNXR101401.
- H+ [periplasm] + Melibiose [periplasm] → H+ [cytosol] + Melibiose [cytosol]. Melibiose transport in via symport (periplasm), encoded by k141_229_26. MetaNetX MNXR138587.
- Methanol [periplasm] ⇌ Methanol [cytosol]. Methanol reversible transport via diffusion (periplasm), spontaneous (no gene). Rhea 34871, 34872; MetaNetX MNXR101464.
- ATP [cytosol] + H2O [cytosol] + D-Methionine [periplasm] → ADP [cytosol] + H+ [cytosol] + D-Methionine [cytosol] + Phosphate [cytosol]. D-methionine transport via ABC system (periplasm), encoded by (k141_29_5 and k141_29_6) or (k141_29_4 and k141_29_5 and k141_29_6). Rhea 29767, 29768; MetaNetX MNXR101472.
- ATP [cytosol] + H2O [cytosol] + L-Methionine [periplasm] → ADP [cytosol] + H+ [cytosol] + L-Methionine [cytosol] + Phosphate [cytosol]. L-methionine transport via ABC system (periplasm), encoded by (k141_141_9 and k141_225_7) or (k141_29_5 and k141_29_6) or (k141_29_4 and k141_29_5 and k141_29_6). Rhea 29779, 29780; MetaNetX MNXR101489.
- M-Xylene [periplasm] ⇌ M-Xylene [cytosol]. Passive diffusion, no gene assigned. MetaNetX MNXR101794.
- Nitrogen [periplasm] ⇌ Nitrogen [cytosol]. Nitrogen exchange, diffusion (periplasm), no gene assigned. MetaNetX MNXR101799.
- H+ [periplasm] + Potassium [periplasm] + Nickel [cytosol] → H+ [cytosol] + Potassium [cytosol] + Nickel [periplasm]. Nickel transport out via antiport (periplasm), encoded by k141_475_12. MetaNetX MNXR101957.
- ATP [cytosol] + H2O [cytosol] + Nitrate [periplasm] → ADP [cytosol] + H+ [cytosol] + Nitrate [cytosol] + Phosphate [cytosol]. Nitrate transport via ABC system (periplasm) (EC 3.6.3.26), encoded by k141_97_21 or (k141_424_4 and k141_97_21). Rhea 13181, 13182; MetaNetX MNXR101991.
- ATP [cytosol] + H2O [cytosol] + Ornithine [periplasm] → ADP [cytosol] + H+ [cytosol] + Ornithine [cytosol] + Phosphate [cytosol]. Ornithine transport via ABC system (periplasm) (EC 3.6.3.21), encoded by (k141_141_8 and k141_308_17) or (k141_225_6 and k141_308_16) or (k141_18_9 and k141_225_6 and k141_308_16) or (k141_225_6 and k141_29_6 and k141_308_16) or (k141_141_8 and k141_225_5 and k141_225_6 and k141_308_18). Rhea 29883, 29884; MetaNetX MNXR102222.
- ATP [cytosol] + H2O [cytosol] + 1,2-didodecanoyl-sn-glycerol 3-phosphate [cytosol] → ADP [cytosol] + H+ [cytosol] + 1,2-didodecanoyl-sn-glycerol 3-phosphate [periplasm] + Phosphate [cytosol]. Phosphatidate transport via ABC system (n-C12:0, periplasm), encoded by k141_239_32. MetaNetX MNXR102304.
- ATP [cytosol] + H2O [cytosol] + 1,2-ditetradecanoyl-sn-glycerol 3-phosphate [cytosol] → ADP [cytosol] + H+ [cytosol] + 1,2-ditetradecanoyl-sn-glycerol 3-phosphate [periplasm] + Phosphate [cytosol]. Phosphatidate transport via ABC system (n-C14:0, periplasm), encoded by k141_239_32. MetaNetX MNXR102305.
- ATP [cytosol] + H2O [cytosol] + 1,2-ditetradec-7-enoyl-sn-glycerol 3-phosphate [cytosol] → ADP [cytosol] + H+ [cytosol] + 1,2-ditetradec-7-enoyl-sn-glycerol 3-phosphate [periplasm] + Phosphate [cytosol]. Phosphatidate transport via ABC system (n-C14:1, periplasm), encoded by k141_239_32. MetaNetX MNXR102306.
- ATP [cytosol] + H2O [cytosol] + 1,2-dihexadecanoyl-sn-glycerol 3-phosphate [cytosol] → ADP [cytosol] + H+ [cytosol] + 1,2-dihexadecanoyl-sn-glycerol 3-phosphate [periplasm] + Phosphate [cytosol]. Phosphatidate transport via ABC system (n-C16:0, periplasm), encoded by k141_239_32. MetaNetX MNXR102307.
- ATP [cytosol] + H2O [cytosol] + 1,2-dihexadec-9-enoyl-sn-glycerol 3-phosphate [cytosol] → ADP [cytosol] + H+ [cytosol] + 1,2-dihexadec-9-enoyl-sn-glycerol 3-phosphate [periplasm] + Phosphate [cytosol]. Phosphatidate transport via ABC system (n-C16:1, periplasm), encoded by k141_239_32. MetaNetX MNXR102308.
- ATP [cytosol] + H2O [cytosol] + 1,2-dioctadecanoyl-sn-glycerol 3-phosphate [cytosol] → ADP [cytosol] + H+ [cytosol] + 1,2-dioctadecanoyl-sn-glycerol 3-phosphate [periplasm] + Phosphate [cytosol]. Phosphatidate transport via ABC system (n-C18:0, periplasm), encoded by k141_239_32. MetaNetX MNXR102309.
- ATP [cytosol] + H2O [cytosol] + 1,2-dioctadec-11-enoyl-sn-glycerol 3-phosphate [cytosol] → ADP [cytosol] + H+ [cytosol] + 1,2-dioctadec-11-enoyl-sn-glycerol 3-phosphate [periplasm] + Phosphate [cytosol]. Phosphatidate transport via ABC system (n-C18:1, periplasm), encoded by k141_239_32. MetaNetX MNXR102310.
- ATP [cytosol] + H2O [cytosol] + Phosphatidylethanolamine (didodecanoyl, n-C12:0) [cytosol] → ADP [cytosol] + H+ [cytosol] + Phosphatidylethanolamine (didodecanoyl, n-C12:0) [periplasm] + Phosphate [cytosol]. Phosphatidylethanolamine transport via ABC system (n-C12:0, periplasm), encoded by k141_239_32. MetaNetX MNXR102441.
- ATP [cytosol] + H2O [cytosol] + Phosphatidylethanolamine (ditetradecanoyl, n-C14:0) [cytosol] → ADP [cytosol] + H+ [cytosol] + Phosphatidylethanolamine (ditetradecanoyl, n-C14:0) [periplasm] + Phosphate [cytosol]. Phosphatidylethanolamine transport via ABC system (n-C14:0, periplasm), encoded by k141_239_32. MetaNetX MNXR102442.
- ATP [cytosol] + H2O [cytosol] + Phosphatidylethanolamine (ditetradec-7-enoyl, n-C14:1) [cytosol] → ADP [cytosol] + H+ [cytosol] + Phosphatidylethanolamine (ditetradec-7-enoyl, n-C14:1) [periplasm] + Phosphate [cytosol]. Phosphatidylethanolamine transport via ABC system (n-C14:1, periplasm), encoded by k141_239_32. MetaNetX MNXR102443.
- ATP [cytosol] + H2O [cytosol] + Phosphatidylethanolamine (dihexadecanoyl, n-C16:0) [cytosol] → ADP [cytosol] + H+ [cytosol] + Phosphatidylethanolamine (dihexadecanoyl, n-C16:0) [periplasm] + Phosphate [cytosol]. Phosphatidylethanolamine transport via ABC system (n-C16:0, periplasm), encoded by k141_239_32. MetaNetX MNXR102444.
- ATP [cytosol] + H2O [cytosol] + Phosphatidylethanolamine (dihexadec-9enoyl, n-C16:1) [cytosol] → ADP [cytosol] + H+ [cytosol] + Phosphatidylethanolamine (dihexadec-9enoyl, n-C16:1) [periplasm] + Phosphate [cytosol]. Phosphatidylethanolamine transport via ABC system (n-C16:1, periplasm), encoded by k141_239_32. MetaNetX MNXR102445.
- ATP [cytosol] + H2O [cytosol] + Phosphatidylethanolamine (dioctadecanoyl, n-C18:0) [cytosol] → ADP [cytosol] + H+ [cytosol] + Phosphatidylethanolamine (dioctadecanoyl, n-C18:0) [periplasm] + Phosphate [cytosol]. Phosphatidylethanolamine transport via ABC system (n-C18:0, periplasm), encoded by k141_239_32. MetaNetX MNXR102450.
- ATP [cytosol] + H2O [cytosol] + Phosphatidylethanolamine (dioctadec-11-enoyl, n-C18:1) [cytosol] → ADP [cytosol] + H+ [cytosol] + Phosphatidylethanolamine (dioctadec-11-enoyl, n-C18:1) [periplasm] + Phosphate [cytosol]. Phosphatidylethanolamine transport via ABC system (n-C18:1, periplasm), encoded by k141_239_32. MetaNetX MNXR102459.
- ATP [cytosol] + H2O [cytosol] + Phosphatidylglycerol (didodecanoyl, n-C12:0) [cytosol] → ADP [cytosol] + H+ [cytosol] + Phosphatidylglycerol (didodecanoyl, n-C12:0) [periplasm] + Phosphate [cytosol]. Phosphatidylglycerol transport via ABC system (n-C12:0, periplasm), encoded by k141_239_32. MetaNetX MNXR102516.
- ATP [cytosol] + H2O [cytosol] + Phosphatidylglycerol (ditetradecanoyl, n-C14:0) [cytosol] → ADP [cytosol] + H+ [cytosol] + Phosphatidylglycerol (ditetradecanoyl, n-C14:0) [periplasm] + Phosphate [cytosol]. Phosphatidylglycerol transport via ABC system (n-C14:0, periplasm), encoded by k141_239_32. MetaNetX MNXR102517.
- ATP [cytosol] + H2O [cytosol] + Phosphatidylglycerol (ditetradec-7-enoyl, n-C14:1) [cytosol] → ADP [cytosol] + H+ [cytosol] + Phosphatidylglycerol (ditetradec-7-enoyl, n-C14:1) [periplasm] + Phosphate [cytosol]. Phosphatidylglycerol transport via ABC system (n-C14:1, periplasm), encoded by k141_239_32. MetaNetX MNXR102518.
- ATP [cytosol] + H2O [cytosol] + Phosphatidylglycerol (dihexadecanoyl, n-C16:0) [cytosol] → ADP [cytosol] + H+ [cytosol] + Phosphatidylglycerol (dihexadecanoyl, n-C16:0) [periplasm] + Phosphate [cytosol]. Phosphatidylglycerol transport via ABC system (n-C16:0, periplasm), encoded by k141_239_32. MetaNetX MNXR102519.
- ATP [cytosol] + H2O [cytosol] + Phosphatidylglycerol (dihexadec-9-enoyl, n-C16:1) [cytosol] → ADP [cytosol] + H+ [cytosol] + Phosphatidylglycerol (dihexadec-9-enoyl, n-C16:1) [periplasm] + Phosphate [cytosol]. Phosphatidylglycerol transport via ABC system (n-C16:1, periplasm), encoded by k141_239_32. MetaNetX MNXR102520.
- ATP [cytosol] + H2O [cytosol] + Phosphatidylglycerol (dioctadecanoyl, n-C18:0) [cytosol] → ADP [cytosol] + H+ [cytosol] + Phosphatidylglycerol (dioctadecanoyl, n-C18:0) [periplasm] + Phosphate [cytosol]. Phosphatidylglycerol transport via ABC system (n-C18:0, periplasm), encoded by k141_239_32. MetaNetX MNXR102521.
- ATP [cytosol] + H2O [cytosol] + Phosphatidylglycerol (dioctadec-11-enoyl, n-C18:1) [cytosol] → ADP [cytosol] + H+ [cytosol] + Phosphatidylglycerol (dioctadec-11-enoyl, n-C18:1) [periplasm] + Phosphate [cytosol]. Phosphatidylglycerol transport via ABC system (n-C18:1, periplasm), encoded by k141_239_32. MetaNetX MNXR102524.
- ATP [cytosol] + H2O [cytosol] + Phosphatidylglycerophosphate (didodecanoyl, n-C12:0) [cytosol] → ADP [cytosol] + H+ [cytosol] + Phosphatidylglycerophosphate (didodecanoyl, n-C12:0) [periplasm] + Phosphate [cytosol]. Phosphatidylglycerophosphate transport via ABC system (n-C12:0, periplasm), encoded by k141_239_32. MetaNetX MNXR102550.
- ATP [cytosol] + H2O [cytosol] + Phosphatidylglycerophosphate (ditetradecanoyl, n-C14:0) [cytosol] → ADP [cytosol] + H+ [cytosol] + Phosphatidylglycerophosphate (ditetradecanoyl, n-C14:0) [periplasm] + Phosphate [cytosol]. Phosphatidylglycerophosphate transport via ABC system (n-C14:0, periplasm), encoded by k141_239_32. MetaNetX MNXR102551.
- ATP [cytosol] + H2O [cytosol] + Phosphatidylglycerophosphate (ditetradec-7-enoyl, n-C14:1) [cytosol] → ADP [cytosol] + H+ [cytosol] + Phosphatidylglycerophosphate (ditetradec-7-enoyl, n-C14:1) [periplasm] + Phosphate [cytosol]. Phosphatidylglycerophosphate transport via ABC system (n-C14:1, periplasm), encoded by k141_239_32. MetaNetX MNXR102552.
- ATP [cytosol] + H2O [cytosol] + Phosphatidylglycerophosphate (dihexadecanoyl, n-C16:0) [cytosol] → ADP [cytosol] + H+ [cytosol] + Phosphatidylglycerophosphate (dihexadecanoyl, n-C16:0) [periplasm] + Phosphate [cytosol]. Phosphatidylglycerophosphate transport via ABC system (n-C16:0, periplasm), encoded by k141_239_32. MetaNetX MNXR102553.
- ATP [cytosol] + H2O [cytosol] + Phosphatidylglycerophosphate (dihexadec-9-enoyl, n-C16:1) [cytosol] → ADP [cytosol] + H+ [cytosol] + Phosphatidylglycerophosphate (dihexadec-9-enoyl, n-C16:1) [periplasm] + Phosphate [cytosol]. Phosphatidylglycerophosphate transport via ABC system (n-C16:1, periplasm), encoded by k141_239_32. MetaNetX MNXR102554.
- ATP [cytosol] + H2O [cytosol] + Phosphatidylglycerophosphate (dioctadecanoyl, n-C18:0) [cytosol] → ADP [cytosol] + H+ [cytosol] + Phosphatidylglycerophosphate (dioctadecanoyl, n-C18:0) [periplasm] + Phosphate [cytosol]. Phosphatidylglycerophosphate transport via ABC system (n-C18:0, periplasm), encoded by k141_239_32. MetaNetX MNXR102555.
- ATP [cytosol] + H2O [cytosol] + Phosphatidylglycerophosphate (dioctadec-11-enoyl, n-C18:1) [cytosol] → ADP [cytosol] + H+ [cytosol] + Phosphatidylglycerophosphate (dioctadec-11-enoyl, n-C18:1) [periplasm] + Phosphate [cytosol]. Phosphatidylglycerophosphate transport via ABC system (n-C18:1, periplasm), encoded by k141_239_32. MetaNetX MNXR102558.
- 3 Sodium [periplasm] + Phosphate [periplasm] → 3 Sodium [cytosol] + Phosphate [cytosol]. Phosphate transport in via three Na+ symporter (periplasm), encoded by k141_92_9. MetaNetX MNXR102874.
- Sodium [periplasm] + (R)-Pantothenate [periplasm] → Sodium [cytosol] + (R)-Pantothenate [cytosol]. Pantothenate sodium symporter (periplasm), encoded by k141_771_19. Rhea 29927, 29928; MetaNetX MNXR103054.
- H+ [periplasm] + Propionate (n-C3:0) [periplasm] → H+ [cytosol] + Propionate (n-C3:0) [cytosol]. H+/Propionate symporter (periplasm), encoded by k141_771_19. MetaNetX MNXR103092.
- Sodium [periplasm] + Propionate (n-C3:0) [periplasm] → Sodium [cytosol] + Propionate (n-C3:0) [cytosol]. Na+/Propionate symporter (periplasm), encoded by k141_718_32 or k141_771_19. MetaNetX MNXR103093.
- H+ [periplasm] + 1-Propanol [periplasm] → H+ [cytosol] + 1-Propanol [cytosol]. Propanol transport in via proton symport (periplasm), no gene assigned. MetaNetX MNXR103124.
- ATP [cytosol] + H2O [cytosol] + L-Prolinylglycine [periplasm] → ADP [cytosol] + H+ [cytosol] + Phosphate [cytosol] + L-Prolinylglycine [cytosol]. L-Prolinylglycine (Pro-Gly) transport via ABC system (periplasm), encoded by (k141_227_131 and k141_227_132 and k141_227_133 and k141_227_134) or (k141_227_130 and k141_227_131 and k141_227_132 and k141_227_133 and k141_227_134). MetaNetX MNXR103190.
- ATP [cytosol] + H2O [cytosol] + L-Proline [periplasm] → ADP [cytosol] + H+ [cytosol] + Phosphate [cytosol] + L-Proline [cytosol]. L-proline transport via ABC system (periplasm), encoded by k141_149_87 or k141_149_9 or k141_227_141 or k141_730_12 or (k141_141_9 and k141_225_7) or (k141_141_50 and k141_141_51 and k141_141_52). Rhea 29815, 29816; MetaNetX MNXR103210.
- Sodium [periplasm] + L-Proline [periplasm] → Sodium [cytosol] + L-Proline [cytosol]. Na+/Proline-L symporter (periplasm), encoded by k141_718_32. Rhea 28967, 28968; MetaNetX MNXR103197.
- ATP [cytosol] + H2O [cytosol] + Putrescine [periplasm] → ADP [cytosol] + H+ [cytosol] + Phosphate [cytosol] + Putrescine [cytosol]. Putrescine transport via ABC system (periplasm) (EC 3.6.3.31), encoded by k141_553_22 or (k141_553_20 and k141_553_22) or (k141_227_82 and k141_553_20 and k141_553_21) or (k141_227_82 and k141_553_20 and k141_553_21 and k141_553_25) or (k141_553_19 and k141_553_20 and k141_553_21 and k141_553_25) or (k141_553_19 and k141_553_21 and k141_553_23 and k141_553_24) or (k141_553_19 and k141_553_21 and k141_553_23 and k141_553_25) or (k141_553_20 and k141_553_21 and k141_553_22 and k141_553_25) or (k141_553_21 and k141_553_22 and k141_553_23 and k141_553_24) or (k141_553_21 and k141_553_22 and k141_553_23 and k141_553_25). Rhea 29995, 29996; MetaNetX MNXR103338.
- H+ [periplasm] + Pyruvate [periplasm] → H+ [cytosol] + Pyruvate [cytosol]. Pyruvate reversible transport via proton symport (periplasm), encoded by k141_771_19. MetaNetX MNXR103385.
- Sodium [periplasm] + Pyruvate [periplasm] → Sodium [cytosol] + Pyruvate [cytosol]. Pyruvate transport via sodium symport, encoded by k141_771_19. MetaNetX MNXR103387.
- P-methyltoluene [periplasm] → P-methyltoluene [cytosol]. P methyltoluene passive diffusion, no gene assigned. MetaNetX MNXR103388.
- ATP [cytosol] + H2O [cytosol] + D-Ribose [periplasm] → ADP [cytosol] + H+ [cytosol] + Phosphate [cytosol] + D-Ribose [cytosol]. D-ribose transport via ABC system (periplasm) (EC 3.6.3.17), encoded by k141_98_12 or (k141_227_26 and k141_98_13) or (k141_351_34 and k141_351_35) or (k141_141_63 and k141_351_35 and k141_98_12) or (k141_227_49 and k141_227_50 and k141_227_51) or (k141_227_49 and k141_227_51 and k141_227_52) or (k141_351_35 and k141_820_7 and k141_98_12) or (k141_351_35 and k141_98_12 and k141_98_14) or (k141_227_49 and k141_227_50 and k141_227_51 and k141_227_52). Rhea 29903, 29904; MetaNetX MNXR104034.
- ATP [cytosol] + H2O [cytosol] + Salmochelin-S4 [cytosol] → ADP [cytosol] + H+ [cytosol] + Phosphate [cytosol] + Salmochelin-S4 [periplasm]. Salmochelin S4 transport via ABC system periplasm, encoded by k141_239_32. MetaNetX MNXR104260.
- Sodium [periplasm] + L-Serine [periplasm] → Sodium [cytosol] + L-Serine [cytosol]. L-serine via sodium symport (periplasm), encoded by k141_508_22. Rhea 29575, 29576; MetaNetX MNXR104346.
- ATP [cytosol] + H2O [cytosol] + Sulfite [periplasm] → ADP [cytosol] + H+ [cytosol] + Phosphate [cytosol] + Sulfite [cytosol]. Sulfite transport via ABC system (periplasm), encoded by k141_107_3 and k141_107_4 and k141_107_5 and k141_107_6. MetaNetX MNXR104458.
- 2 H+ [periplasm] + Succinate [periplasm] → 2 H+ [cytosol] + Succinate [cytosol]. Succinate transport via proton symport (2 H) (periplasm), encoded by k141_751_5. Rhea 29303, 29304; MetaNetX MNXR104620.
- Phosphoenolpyruvate [cytosol] + Sucrose [periplasm] → Pyruvate [cytosol] + Sucrose 6-phosphate [cytosol]. Sucrose transport via PEP:Pyr  (periplasm), encoded by k141_457_45 or k141_582_72. MetaNetX MNXR104643.
- D-tartrate [periplasm] ⇌ D-tartrate [cytosol]. D Tartrate facilitated transport periplasm, encoded by k141_594_8. Rhea 35199, 35200; MetaNetX MNXR104722.
- ATP [cytosol] + H2O [cytosol] + L-Threonine [periplasm] → ADP [cytosol] + H+ [cytosol] + Phosphate [cytosol] + L-Threonine [cytosol]. L-threonine transport via ABC system (periplasm), encoded by k141_141_49 and k141_141_50 and k141_141_51 and k141_141_52. MetaNetX MNXR104849.
- Sodium [periplasm] + L-Threonine [periplasm] → Sodium [cytosol] + L-Threonine [cytosol]. L-threonine  via sodium symport (periplasm), encoded by k141_508_22. MetaNetX MNXR104842.
- 2 4 6 Trinitrotoluene [periplasm] → 2 4 6 Trinitrotoluene [cytosol]. Trinitrotoluene transport via diffusion  periplasm to cytosol  irreversible, no gene assigned.
- Toluene [periplasm] → Toluene [cytosol]. Toluene transport via diffusion, no gene assigned. MetaNetX MNXR104917.
- Phosphoenolpyruvate [cytosol] + Trehalose [periplasm] → Pyruvate [cytosol] + Alpha,alpha'-Trehalose 6-phosphate [cytosol]. Trehalose transport via PEP:Pyr PTS (periplasm) (EC 2.7.1.69), encoded by k141_457_45 or k141_582_72 or (k141_457_45 and k141_582_72). MetaNetX MNXR104931.
- H+ [periplasm] + Tetracycline [periplasm] → H+ [cytosol] + Tetracycline [cytosol]. Tetracycline transport, no gene assigned.
- H+ [periplasm] + Uracil [periplasm] → H+ [cytosol] + Uracil [cytosol]. Uracil transport in via proton symport (periplasm), encoded by k141_111_3 or k141_239_34. Rhea 29239, 29240; MetaNetX MNXR105148.
- Urea [periplasm] ⇌ Urea [cytosol]. Urea transport via facilitate diffusion (periplasm), no gene assigned. Rhea 32799, 32800; MetaNetX MNXR105156.
- ATP [cytosol] + H2O [cytosol] + L-Valine [periplasm] → ADP [cytosol] + H+ [cytosol] + Phosphate [cytosol] + L-Valine [cytosol]. L-valine transport via ABC system (periplasm), encoded by (k141_141_9 and k141_225_7) or (k141_141_50 and k141_141_51 and k141_141_52) or (k141_141_49 and k141_141_50 and k141_141_51 and k141_141_52). Rhea 29803, 29804; MetaNetX MNXR105187.
- H+ [periplasm] + Xanthine [periplasm] → H+ [cytosol] + Xanthine [cytosol]. Xanthine transport in via proton symport (periplasm), encoded by k141_111_3 or k141_239_34. Rhea 29663, 29664; MetaNetX MNXR105227.
- ATP [cytosol] + H2O [cytosol] + D-Xylose [periplasm] → ADP [cytosol] + H+ [cytosol] + Phosphate [cytosol] + D-Xylose [cytosol]. D-xylose transport via ABC system (periplasm), encoded by k141_141_62 and k141_141_64 and k141_141_65. Rhea 29899, 29900; MetaNetX MNXR105268.
- H+ [periplasm] + D-Xylose [periplasm] → H+ [cytosol] + D-Xylose [cytosol]. D-xylose transport in via proton symport (periplasm), encoded by k141_229_26. Rhea 28959, 28960; MetaNetX MNXR105271.
- H+ [periplasm] + Potassium [periplasm] + Zinc [cytosol] → H+ [cytosol] + Potassium [cytosol] + Zinc [periplasm]. Zinc transport out via antiport (periplasm), encoded by k141_475_12. MetaNetX MNXR105279.
- ATP [cytosol] + H2O [cytosol] + (2R,4S)-2-methyl-2,3,3,4-tetrahydroxytetrahydrofuran [periplasm] → ADP [cytosol] + H+ [cytosol] + (2R,4S)-2-methyl-2,3,3,4-tetrahydroxytetrahydrofuran [cytosol] + Phosphate [cytosol]. Autoinducer-2 ABC transporter, encoded by k141_227_19 and k141_92_18.
- (2R,4S)-2-methyl-2,3,3,4-tetrahydroxytetrahydrofuran [cytosol] → (2R,4S)-2-methyl-2,3,3,4-tetrahydroxytetrahydrofuran [periplasm]. Quorum signal AI-2 exporter, no gene assigned.
- Arsenate [periplasm] + H+ [periplasm] → Arsenate [cytosol] + H+ [cytosol]. Arsenate reversible transport via symport (periplasm), no gene assigned. MetaNetX MNXR96074.
- Arsenate [cytosol] + Sodium [periplasm] → Arsenate [periplasm] + Sodium [cytosol]. Arsenate transporter via sodium antiport (periplasm), encoded by k141_149_94. MetaNetX MNXR96075.
- ATP [cytosol] + Choline [periplasm] + H2O [cytosol] → ADP [cytosol] + Choline [cytosol] + H+ [cytosol] + Phosphate [cytosol]. Choline transport via ABC system (periplasm), encoded by k141_226_59 or k141_730_12. Rhea 38715, 38716; MetaNetX MNXR96691.
- Choline [cytosol] + H+ [periplasm] → Choline [periplasm] + H+ [cytosol]. Choline transport via proton antiport (periplasm), no gene assigned.
- ATP [cytosol] + D-Carnitine [periplasm] + H2O [cytosol] → ADP [cytosol] + D-Carnitine [cytosol] + H+ [cytosol] + Phosphate [cytosol]. D-carnitine transport via ABC system (periplasm), encoded by k141_149_87 or k141_227_141. MetaNetX MNXR96902.
- D-Carnitine [cytosol] + L-Carnitine [periplasm] → D-Carnitine [periplasm] + L-Carnitine [cytosol]. L-carnitine/D-carnitine antiporter (periplasm), no gene assigned. MetaNetX MNXR96909.
- ATP [cytosol] + Chromate [periplasm] + H2O [cytosol] → ADP [cytosol] + Chromate [cytosol] + H+ [cytosol] + Phosphate [cytosol]. Chromate transport via ABC system (periplasm), encoded by k141_107_3 and k141_107_4 and k141_107_5 and k141_107_6. MetaNetX MNXR96912.
- Chromate [cytosol] + H+ [periplasm] → Chromate [periplasm] + H+ [cytosol]. Chromate transport out via proton antiport (cytoplasm to periplasm), encoded by k141_686_35. MetaNetX MNXR96913.
- ATP [cytosol] + L-Cysteine [cytosol] + H2O [cytosol] → ADP [cytosol] + L-Cysteine [periplasm] + H+ [cytosol] + Phosphate [cytosol]. L-cysteine export via ABC system (cytoplasm to periplasm) (EC 3.6.3.21), encoded by k141_239_32 or k141_262_42. Rhea 29783, 29784; MetaNetX MNXR97026.
- ATP [cytosol] + L-Cysteine [periplasm] + H2O [cytosol] → ADP [cytosol] + L-Cysteine [cytosol] + H+ [cytosol] + Phosphate [cytosol]. L-cysteine uptake via ABC system (periplasm) (EC 3.6.3.21), encoded by (k141_141_10 and k141_141_9 and k141_212_1) or (k141_141_10 and k141_212_1 and k141_308_17). Rhea 29783, 29784; MetaNetX MNXR97025.
- Fe2+ [periplasm] + GTP [cytosol] + H2O [cytosol] → Fe2+ [cytosol] + GDP [cytosol] + H+ [cytosol] + Phosphate [cytosol]. Iron (II) transport via ABC system (GTP) (periplasm), encoded by k141_608_21 or k141_736_17. MetaNetX MNXR99502.
- Fe2+ [cytosol] + H+ [periplasm] + Potassium [periplasm] → Fe2+ [periplasm] + H+ [cytosol] + Potassium [cytosol]. Iron(II) transport out via antiport (periplasm), encoded by k141_475_12. MetaNetX MNXR99507.
- Formate [periplasm] + H+ [periplasm] → Formate [cytosol] + H+ [cytosol]. Formate transport via proton symport (uptake only, periplasm), encoded by k141_865_7. MetaNetX MNXR99621.
- Formate [cytosol] → Formate [periplasm]. Formate transport via diffusion (cytoplasm to periplasm), encoded by k141_865_7. Rhea 29679, 29680; MetaNetX MNXR99620.
- ATP [cytosol] + Glycine betaine [periplasm] + H2O [cytosol] → ADP [cytosol] + Glycine betaine [cytosol] + H+ [cytosol] + Phosphate [cytosol]. Glycine betaine transport via ABC system (periplasm), encoded by k141_149_87 or k141_226_59 or k141_231_31 or k141_730_12. Rhea 32783, 32784; MetaNetX MNXR100314.
- Glycine betaine [cytosol] + H+ [periplasm] → Glycine betaine [periplasm] + H+ [cytosol]. Glycine betaine transport via proton antiport (periplasm), no gene assigned.
- Glycine [periplasm] + Sodium [periplasm] → Glycine [cytosol] + Sodium [cytosol]. Glycine transport in via sodium symport (periplasm), encoded by k141_98_3. MetaNetX MNXR100351.
- Glycine [cytosol] ⇌ Glycine [periplasm]. Glycine transport via facillitated diffusion, no gene assigned.
- ATP [cytosol] + Reduced glutathione [cytosol] + H2O [cytosol] → ADP [cytosol] + Reduced glutathione [periplasm] + H+ [cytosol] + Phosphate [cytosol]. Glutathione export via ABC system (cytoplasm to periplasm), encoded by k141_239_32 or k141_262_42 or k141_262_91. Rhea 29787, 29788; MetaNetX MNXR100447.
- ATP [cytosol] + Reduced glutathione [periplasm] + H2O [cytosol] → ADP [cytosol] + Reduced glutathione [cytosol] + H+ [cytosol] + Phosphate [cytosol]. Reduced glutathione via ABC system (periplasm), encoded by (k141_227_130 and k141_227_131 and k141_227_132 and k141_227_134) or (k141_227_130 and k141_227_131 and k141_227_132 and k141_825_15). Rhea 29787, 29788; MetaNetX MNXR100448.
- Manganese [cytosol] → Manganese [periplasm]. Manganese transport in via permease (no H+), encoded by k141_300_1.
- H+ [periplasm] + Manganese [periplasm] → H+ [cytosol] + Manganese [cytosol]. Manganese (Mn+2) transport in via proton symport (periplasm), encoded by k141_239_57. Rhea 29007, 29008; MetaNetX MNXR101681.
- ATP [cytosol] + H2O [cytosol] + Protoheme [periplasm] → ADP [cytosol] + H+ [cytosol] + Protoheme [cytosol] + Phosphate [cytosol]. Protoheme transport via ABC system  periplasm to cytosol, encoded by k141_92_15.
- ATP [cytosol] + H2O [cytosol] + Protoheme [cytosol] → ADP [cytosol] + H+ [cytosol] + Protoheme [periplasm] + Phosphate [cytosol]. Protoheme transport via ABC system (periplasm) (EC 3.6.3.41), no gene assigned. Rhea 19261, 19262; MetaNetX MNXR102624.
- ATP [cytosol] + H2O [cytosol] + Spermidine [periplasm] → ADP [cytosol] + H+ [cytosol] + Phosphate [cytosol] + Spermidine [cytosol]. Spermidine transport via ABC system (periplasm) (EC 3.6.3.31), encoded by k141_553_22 or (k141_553_20 and k141_553_22) or (k141_553_19 and k141_553_20 and k141_553_21 and k141_553_25) or (k141_553_20 and k141_553_21 and k141_553_22 and k141_553_25). Rhea 29999, 30000; MetaNetX MNXR104494.
- H+ [periplasm] + Spermidine [cytosol] → H+ [cytosol] + Spermidine [periplasm]. Spermidine transport out via proton antiport (periplasm), no gene assigned. Rhea 28735, 28736; MetaNetX MNXR104497.

Subsystem: Transport, Inner Membrane